hypotaurine degradation in an organism or community that the file does not name
Subsystem of GCA_013304445.1 (dienerlab/2026_strain_course), a genome-scale metabolic model of an organism or community that the file does not name. It holds 25 reactions and 2 genes.

1. 2,5-dioxopentanoate:NADP+ 5-oxidoreductase (rxn00196_c0), EC 1.2.1.3
   H2O + NADP + 2,5-Dioxopentanoate ⇌ 2 H+ + NADPH + 2-Oxoglutarate  (cytosol)
   Genes: JAAITA010000005_1_72 or JAAITA010000025_1_12
   KEGG R00264; MetaNetX MNXR106443

2. Acetaldehyde:NAD+ oxidoreductase (rxn00506_c0), EC 1.2.1.3
   H2O + NAD + Acetaldehyde → 2 H+ + NADH + Acetate  (cytosol)
   Genes: JAAITA010000005_1_72 or JAAITA010000025_1_12
   KEGG R00710; MetaNetX MNXR95749

3. 3-aminopropanal:NAD+ oxidoreductase (rxn00653_c0), EC 1.2.1.3
   2 H+ + NADH + beta-Alanine ⇌ H2O + NAD + 3-Aminopropanal  (cytosol)
   Genes: JAAITA010000005_1_72 or JAAITA010000025_1_12
   KEGG R00904; MetaNetX MNXR95748

4. D-Glyceraldehyde:NAD+ oxidoreductase (rxn01286_c0), EC 1.2.1.3
   H2O + NAD + D-Glyceraldehyde → 2 H+ + NADH + Glycerate  (cytosol)
   Genes: JAAITA010000005_1_72 or JAAITA010000025_1_12
   KEGG R01752; MetaNetX MNXR100310

5. 4-Aminobutyraldehyde:NAD+ oxidoreductase (rxn01459_c0), EC 1.2.1.3
   H2O + NADP + 4-Aminobutanal → 2 H+ + NADPH + GABA  (cytosol)
   Genes: JAAITA010000005_1_72 or JAAITA010000025_1_12
   KEGG R01986; MetaNetX MNXR94991

6. 4-aminobutanal:NAD+ 1-oxidoreductase (rxn01851_c0), EC 1.2.1.3
   H2O + NAD + 4-Aminobutanal → 2 H+ + NADH + GABA  (cytosol)
   Genes: JAAITA010000005_1_72 or JAAITA010000025_1_12
   KEGG R02549; MetaNetX MNXR95191

7. Indole-3-acetaldehyde:NAD+ oxidoreductase (rxn01937_c0), EC 1.2.1.3
   H2O + NAD + Indoleacetaldehyde ⇌ 2 H+ + NADH + Indoleacetate  (cytosol)
   Genes: JAAITA010000005_1_72 or JAAITA010000025_1_12
   KEGG R02678; MetaNetX MNXR95744

8. 2-Propyn-1-al:NAD+ oxidoreductase (rxn02106_c0), EC 1.2.1.3
   H2O + NAD + 2-Propyn-1-al ⇌ 2 H+ + NADH + Propynoate  (cytosol)
   Genes: JAAITA010000005_1_72 or JAAITA010000025_1_12
   KEGG R02940; MetaNetX MNXR107839

9. D-Glucuronolactone:NAD+ oxidoreductase (rxn02122_c0), EC 1.2.1.3
   2 H2O + NAD + Glucurone → 3 H+ + NADH + D-Glucarate  (cytosol)
   Genes: JAAITA010000005_1_72 or JAAITA010000025_1_12
   KEGG R02957; MetaNetX MNXR95753

10. 4-Trimethylammoniobutanal:NAD+ 1-oxidoreductase (rxn02350_c0), EC 1.2.1.3
   H2O + NAD + 4-Trimethylammoniobutanal ⇌ 2 H+ + NADH + gamma-butyrobetaine  (cytosol)
   Genes: JAAITA010000005_1_72 or JAAITA010000025_1_12
   KEGG R03283; MetaNetX MNXR108074

11. 3,4-Dihydroxyphenylacetaldehyde:NAD+ oxidoreductase (rxn02364_c0), EC 1.2.1.3
   H2O + NAD + Protocatechuatealdehyde ⇌ 2 H+ + NADH + Homoprotocatechuate  (cytosol)
   Genes: JAAITA010000005_1_72 or JAAITA010000025_1_12
   KEGG R03300; MetaNetX MNXR94831

12. (S)-Methylmalonate semialdehyde:NAD+ oxidoreductase (rxn02729_c0), EC 1.2.1.3
   H2O + NAD + 3-Oxo-2-methylpropanoate ⇌ 2 H+ + NADH + Methylmalonate  (cytosol)
   Genes: JAAITA010000005_1_72 or JAAITA010000025_1_12

13. Imidazole acetaldehyde:NAD+ oxidoreductase (rxn02853_c0), EC 1.2.1.3
   H2O + NAD + Imidazole acetaldehyde ⇌ 2 H+ + NADH + 4-Imidazoleacetate  (cytosol)
   Genes: JAAITA010000005_1_72 or JAAITA010000025_1_12
   KEGG R04065; MetaNetX MNXR95745

14. 3alpha,7alpha-Dihydroxy-5beta-cholestan-26-al:NAD+ oxidoreductase (rxn03106_c0), EC 1.2.1.3
   H2O + NAD + 3alpha,7alpha-Dihydroxy-5beta-cholestan-26-al ⇌ 2 H+ + NADH + 3alpha,7alpha-Dihydroxy-5beta-cholestanate  (cytosol)
   Genes: JAAITA010000005_1_72 or JAAITA010000025_1_12
   KEGG R04506; MetaNetX MNXR108934

15. 3,4-Dihydroxymandelaldehyde:NAD+ oxidoreductase (rxn03335_c0), EC 1.2.1.3
   H2O + NAD + 3,4-Dihydroxymandelaldehyde ⇌ 2 H+ + NADH + Dihydroxymandelic acid  (cytosol)
   Genes: JAAITA010000005_1_72 or JAAITA010000025_1_12
   KEGG R04882; MetaNetX MNXR109188

16. 3-Methoxy-4-hydroxyphenylglycolaldehyde:NAD+ oxidoreductase (rxn03343_c0), EC 1.2.1.3
   H2O + NAD + 3-Methoxy-4-hydroxyphenylglycolaldehyde ⇌ 2 H+ + NADH + Vanillylmandelic acid  (cytosol)
   Genes: JAAITA010000005_1_72 or JAAITA010000025_1_12
   KEGG R04891; MetaNetX MNXR109196

17. 5-Hydroxyindoleacetaldehyde:NAD+ oxidoreductase (rxn03354_c0), EC 1.2.1.3
   H2O + NAD + 5-Hydroxyindoleacetaldehyde ⇌ 2 H+ + NADH + 5-Hydroxyindoleacetate  (cytosol)
   Genes: JAAITA010000005_1_72 or JAAITA010000025_1_12
   KEGG R04903; MetaNetX MNXR109205

18. N4-Acetylaminobutanal:NAD+ oxidoreductase (rxn03423_c0), EC 1.2.1.3
   H2O + NAD + N4-Acetylaminobutanal ⇌ 2 H+ + NADH + 4-Acetamidobutanoate  (cytosol)
   Genes: JAAITA010000005_1_72 or JAAITA010000025_1_12
   KEGG R05050; MetaNetX MNXR101805

19. Chloroacetaldehyde:NAD+ oxidoreductase (rxn03598_c0), EC 1.2.1.3
   H2O + NAD + 2-Chloroethanal ⇌ 2 H+ + NADH + Chloroacetic acid  (cytosol)
   Genes: JAAITA010000025_1_12
   KEGG R05286; MetaNetX MNXR109457

20. Aldehyde:NAD+ oxidoreductase (rxn04234_c0), EC 1.2.1.3
   H2O + NAD + Perillaldehyde ⇌ 2 H+ + NADH + Perillic acid  (cytosol)
   Genes: JAAITA010000005_1_72 or JAAITA010000025_1_12
   KEGG R06366; MetaNetX MNXR110183

21. 1-octanal dehydrogenase (NAD+) (rxn09975_c0), EC 1.2.1.3
   H2O + NAD + octanal ⇌ 2 H+ + NADH + octanoate  (cytosol)
   Genes: JAAITA010000005_1_72 or JAAITA010000025_1_12
   MetaNetX MNXR95760

22. fatty aldehyde dehydrogenase (rxn19124_c0), EC 1.2.1.3
   H2O + NAD + 1-Octanal ⇌ 2 H+ + NADH + octanoate  (cytosol)
   Genes: JAAITA010000005_1_72 or JAAITA010000025_1_12

23. aldehyde dehydrogenase, putative / antiquitin, putative (rxn31363_c0), EC 1.2.1.3
   H2O + NADP + Acetaldehyde → 2 H+ + NADPH + Acetate  (cytosol)
   Genes: JAAITA010000005_1_72 or JAAITA010000025_1_12

24. 3-Butyn-1-al:NAD+ oxidoreductase (rxn33160_c0), EC 1.2.1.3
   H2O + NAD + 3-Butyn-1-al ⇌ 2 H+ + NADH + 3-Butynoate  (cytosol)
   Genes: JAAITA010000005_1_72 or JAAITA010000025_1_12

25. ALDEHYDE DEHYDROGENASE (rxn38862_c0), EC 1.2.1.3
   H2O + NAD + 2-Oxopropanal → 2 H+ + Pyruvate + NADH  (cytosol)
   Genes: JAAITA010000005_1_72 or JAAITA010000025_1_12